LIHC (SysBioChalmers/EnzymeConstrained_humanModels): Beta oxidation of poly-unsaturated fatty acids (mitochondrial)
Organism: Homo sapiens
22 reactions and 12 genes.

reaction | equation | compartment | EC | gene rule | PMID
HMR_1174 | 3-oxo-10(R)-hydroxy-octadeca-(6E,8E,12Z)-trienoate + CoA => 8(R)-hydroxy-hexadeca-(4E,6E,10Z)-trienoate + acetyl-CoA | mitochondria | 2.3.1.16, 1.1.1.211 | HADHA and HADHB and ACAA2 | 11356170
HMR_1175 | 8(R)-hydroxy-hexadeca-(4E,6E,10Z)-trienoate + O2 => 8(R)-hydroxy-hexadeca-(2E,4E,6E,10Z)-tetraenoate + H2O2 | mitochondria | 1.3.3.6 | ACOX3 or ACOX1 | 11356170
HMR_1176 | 8(R)-hydroxy-hexadeca-(2E,4E,6E,10Z)-tetraenoate + H+ + NADPH => 8(R)-hydroxy-hexadeca-(2E,6E,10Z)-trienoate + NADP+ | mitochondria | 1.3.1.34 | DECR1 or DECR2 or ENSG00000274296 | 11356170
HMR_1177 | 8(R)-hydroxy-hexadeca-(2E,6E,10Z)-trienoate + H2O => 3(S),8(R)-dihydroxy-(6E,10Z)-hexadecadienoate | mitochondria | 4.2.1.17 | HADHA and EHHADH and ECHS1 | 11356170
HMR_1178 | 3(S),8(R)-dihydroxy-(6E,10Z)-hexadecadienoate + NAD+ => 3-oxo-8(R)-hydroxy-hexadeca-(6E,10Z)-dienoate + H+ + NADH | mitochondria | 1.1.1.35, 1.1.1.211 | HSD17B10 and HADHA and HADH | 11356170
HMR_1179 | 3-oxo-8(R)-hydroxy-hexadeca-(6E,10Z)-dienoate + CoA => 6(R)-hydroxy-tetradeca-(4E,8Z)-dienoate + acetyl-CoA | mitochondria | 2.3.1.16, 1.1.1.211 | HADHA and HADHB and ACAA2 | 11356170
HMR_1180 | 6(R)-hydroxy-tetradeca-(4E,8Z)-dienoate + O2 => 6(R)-hydroxy-tetradeca-(2E,4E,8Z)-trienoate + H2O2 | mitochondria | 1.3.3.6 | ACOX3 or ACOX1 | 11356170
HMR_1181 | 6(R)-hydroxy-tetradeca-(2E,4E,8Z)-trienoate + H+ + NADPH <=> 6(R)-hydroxy-tetradeca-(2E,8Z)-dienoate + NADP+ | mitochondria | 1.3.1.34 | DECR1 or DECR2 or ENSG00000274296 | 11356170
HMR_1182 | 6(R)-hydroxy-tetradeca-(2E,8Z)-dienoate + H2O => 3(S),6(R)-dihydroxy-tetradec-(8Z)-enoate | mitochondria | 4.2.1.17 | HADHA and EHHADH and ECHS1 | 11356170
HMR_1183 | 3(S),6(R)-dihydroxy-tetradec-(8Z)-enoate + NAD+ => 3-oxo-6(R)-hydroxy-tetradec-8-cis-enoate + H+ + NADH | mitochondria | 1.1.1.35, 1.1.1.211 | HSD17B10 and HADHA and HADH | 11356170
HMR_1184 | 3-oxo-6(R)-hydroxy-tetradec-8-cis-enoate + CoA => 4(R)-hydroxy-dodec-(6Z)-enoate + acetyl-CoA | mitochondria | 2.3.1.16, 1.1.1.211 | HADHA and HADHB and ACAA2 | 11356170
HMR_1221 | 3-oxo-8(S)-hydroxy-hexadeca-(6E,10Z)-dienoate + CoA <=> 6(S)-hydroxy-tetradeca-(4E,8Z)-dienoate + acetyl-CoA | mitochondria | 2.3.1.16, 1.1.1.211 | HADHA and HADHB and ACAA2 | 11356170
HMR_1223 | 6(S)-hydroxy-tetradeca-(4E,8Z)-dienoate + O2 => 6(S)-hydroxy-tetradeca-(2E,4E,8Z)-trienoate + H2O2 | mitochondria | 1.3.3.6 | ACOX3 or ACOX1 | 11356170
HMR_1222 | 6(S)-hydroxy-tetradeca-(2E,4E,8Z)-trienoate + H+ + NADPH <=> 6(S)-hydroxy-tetradeca-(2E,8Z)-dienoate + NADP+ | mitochondria | 1.3.1.34 | DECR1 or DECR2 or ENSG00000274296 | 11356170
HMR_1224 | 6(S)-hydroxy-tetradeca-(2E,8Z)-dienoate + H2O => 3(S),6(S)-dihydroxy-tetradec-(8Z)-enoate | mitochondria | 4.2.1.17 | HADHA and EHHADH and ECHS1 | 11356170
HMR_1225 | 3(S),6(S)-dihydroxy-tetradec-(8Z)-enoate + NAD+ => 3-oxo-6(S)-hydroxy-tetradec-(8Z)-enoate + H+ + NADH | mitochondria | 1.1.1.35, 1.1.1.211 | HSD17B10 and HADHA and HADH | 11356170
HMR_1226 | 3-oxo-6(S)-hydroxy-tetradec-(8Z)-enoate + CoA => 4(S)-hydroxy-dodec-(6Z)-enoate + acetyl-CoA | mitochondria | 2.3.1.16, 1.1.1.211 | HADHA and HADHB and ACAA2 | 11356170
HMR_1216 | 3-oxo-10(S)-hydroxy-octadeca-(6E,8E,12Z)-trienoate + CoA => 8(S)-hydroxy-hexadeca-(4E,6E,10Z)-trienoate + acetyl-CoA | mitochondria | 2.3.1.16, 1.1.1.211 | HADHA and HADHB and ACAA2 | 11356170
HMR_1217 | 8(S)-hydroxy-hexadeca-(4E,6E,10Z)-trienoate + O2 => 8(S)-hydroxy-hexadeca-(2E,4E,6E,10Z)-tetraenoate + H2O2 | mitochondria | 1.3.3.6 | ACOX3 or ACOX1 | 11356170
HMR_1218 | 8(S)-hydroxy-hexadeca-(2E,4E,6E,10Z)-tetraenoate + H+ + NADPH => 8(S)-hydroxy-hexadeca-(2E,6E,10Z)-trienoate + NADP+ | mitochondria | 1.3.1.34 | DECR1 or DECR2 or ENSG00000274296 | 11356170
HMR_1219 | 3(S),8(S)-dihydroxy-(6E,10Z)-hexadecadienoate <=> 8(S)-hydroxy-hexadeca-(2E,6E,10Z)-trienoate + H2O | mitochondria | 4.2.1.17 | HADHA and EHHADH and ECHS1 | 11356170
HMR_1220 | 3(S),8(S)-dihydroxy-(6E,10Z)-hexadecadienoate + NAD+ <=> 3-oxo-8(S)-hydroxy-hexadeca-(6E,10Z)-dienoate + H+ + NADH | mitochondria | 1.1.1.35, 1.1.1.211 | HSD17B10 and HADHA and HADH | 11356170

Genes: HADHA, HADHB, ACAA2, ACOX3, ACOX1, DECR1, DECR2, ENSG00000274296, EHHADH, ECHS1, HSD17B10, HADH